De Novo Triacylglycerol Biosynthesis TG(10:0/i-24:0/14:0) (SMP0032383, PW033282)

Organism: Homo sapiens
Category: Metabolic

Description
A triglyceride (TG, triacylglycerol, TAG, or triacylglyceride) is an ester derived from glycerol and three fatty acids. Triglycerides are the main constituents of body fat in humans and other animals, as well as vegetable fat. They are also present in the blood to enable the bidirectional transference of adipose fat and blood glucose from the liver, and are a major component of human skin oils. (Wikipedia) De novo biosynthesis of triglycerides is also known as the phosphatidic acid pathway, and it is mainly associated with the liver and adipose tissue. All membrane-localized enzymes are coloured dark green in the image. First, dihydroxyacetone phosphate (or glycerone phosphate) from glycolysis is used by the cytosolic enzyme glycerol-3-phosphate dehydrogenase [NAD(+)] to synthesize sn-glycerol 3-phosphate. Second, the mitochondrial outer membrane enzyme glycerol-3-phosphate acyltransferase esterifies an acyl-group to the sn-1 position of sn-glycerol 3-phosphate to form 1-acyl-sn-glycerol 3-phosphate (lysophosphatidic acid or LPA). The next three steps are localized to the endoplasmic reticulum membrane. The enzyme 1-acyl-sn-glycerol-3-phosphate acyltransferase converts LPA into phosphatidic acid (1,2-diacyl-sn-glycerol 3-phosphate) by esterifying an acyl-group to the sn-2 position of the glycerol backbone. Next, magnesium-dependent phosphatidate phosphatase catalyzes the conversion of phosphatidic acid into diacylglycerol. Last, the enzyme diacylglycerol O-acyltransferase synthesizes triacylglycerol from diacylglycerol and a fatty acyl-CoA.

Reactions and transport
1. NADH + Dihydroxyacetone phosphate + Hydrogen Ion => NAD + Glycerol 3-phosphate; enzyme: Glycerol-3-phosphate dehydrogenase [NAD(+)], cytoplasmic (GPD1)
2. Decanoyl-CoA + Glycerol 3-phosphate => Coenzyme A + LPA(10:0/0:0); enzyme: Glycerol-3-phosphate acyltransferase 1, mitochondrial (GPAM)
3. Isotetracosanoyl-CoA + LPA(10:0/0:0) => Coenzyme A + PA(10:0/i-24:0); enzyme: 1-acyl-sn-glycerol-3-phosphate acyltransferase alpha (AGPAT1)
4. Water + PA(10:0/i-24:0) => DG(10:0/i-24:0/0:0) + Phosphate; enzyme: Phosphatidate phosphatase LPIN1 (LPIN1)
5. DG(10:0/i-24:0/0:0) + Tetradecanoyl-CoA => TG(10:0/i-24:0/14:0) + Coenzyme A; enzyme: Diacylglycerol O-acyltransferase 1 (DGAT1)

Linked pathways
Glycolysis via Dihydroxyacetone phosphate

Proteins
Glycerol-3-phosphate acyltransferase 1, mitochondrial (GPAM, Q9HCL2); Glycerol-3-phosphate dehydrogenase [NAD(+)], cytoplasmic (GPD1, P21695); 1-acyl-sn-glycerol-3-phosphate acyltransferase alpha (AGPAT1, Q99943); Diacylglycerol O-acyltransferase 1 (DGAT1, O75907); Phosphatidate phosphatase LPIN1 (LPIN1, Q14693)

Metabolites
Coenzyme A; DG(10:0/i-24:0/0:0); Decanoyl-CoA; Dihydroxyacetone phosphate; Glycerol 3-phosphate; Hydrogen Ion; Isotetracosanoyl-CoA; LPA(10:0/0:0); NAD; NADH; PA(10:0/i-24:0); Phosphate; TG(10:0/i-24:0/14:0); Tetradecanoyl-CoA; Water

References
PMID 18238778, PMID 21873652, PMID 16214399, PMID 8944226, PMID 24549054, PMID 7772607, PMID 14702039, PMID 17974005